One subsystem of 525326.3 (emmamglass/ProbioticsAndWomensHealth), a genome-scale metabolic model of Lactobacillus paragasseri JV-V03: 6 reactions and 3 genes.
The model file names no subsystems; reactions are grouped by the subsystem or pathway that their identifiers have in BiGG, VMH, KEGG or MetaCyc, so a group may be only a fragment of its pathway.
Gene identifiers with a prefix, such as got:AXE85_04015, appear to be sequence matches in KEGG and can belong to other species.

1. Gtp 8,9-Hydrolase, EC 3.5.4.16
   H2O + GTP → Formamidopyrimidine nucleoside triphosphate + H+  (cytosol)
   Genes: got:AXE85_04015

2. Formamidopyrimidine Nucleoside Triphosphate Amidohydrolase, EC 3.5.4.16
   H2O + Formamidopyrimidine nucleoside triphosphate ⇌ 2,5-Diaminopyrimidine nucleoside triphosphate + Formate + H+  (cytosol)
   Genes: got:AXE85_04015

3. 2,5-Diaminopyrimidine Nucleoside Triphosphate Mutase, EC 3.5.4.16
   2,5-Diaminopyrimidine nucleoside triphosphate ⇌ 2,5-Diamino-6-(5'-triphosphoryl-3',4'-trihydroxy-2'-oxopentyl)- amino-4-oxopyrimidine  (cytosol)
   Genes: got:AXE85_04015

4. 2-Amino-4-Hydroxy-6-(Erythro-1,2,3-Trihydroxypropyl) Dihydropteridine Triphosphate Hydrolase, EC 3.5.4.16
   2,5-Diamino-6-(5'-triphosphoryl-3',4'-trihydroxy-2'-oxopentyl)- amino-4-oxopyrimidine → H2O + 7,8-Dihydroneopterin 3'-triphosphate  (cytosol)
   Genes: got:AXE85_04015

5. 2-Amino-4-Hydroxy-6-(Erythro-1,2,3-Trihydroxypropyl) Dihydropteridine Triphosphate Phosphohydrolase (Alkaline Optimum), EC 3.1.3.1
   7,8-Dihydroneopterin 3'-triphosphate + 3 H2O → Dihydroneopterin + 3 Phosphate + 2 H+  (cytosol)
   Genes: llm:llmg_1854

6. 7,8-dihydrofolate synthetase, EC 6.3.2.12, 6.3.2.17
   Dihydropteroate + ATP + L-Glutamate → ADP + Phosphate + H+ + Dihydrofolate  (cytosol)
   Genes: lpw:LpgJCM5343_12190

Genes: llm:llmg_1854, got:AXE85_04015, lpw:LpgJCM5343_12190

Subsystem: Folate biosynthesis